Styrene degradation in Arabidopsis thaliana
Subsystem of AraRoot (ssbio/AraRoot), a genome-scale metabolic model of Arabidopsis thaliana. It holds 5 reactions and 2 genes.
The model file names no subsystems; reactions are grouped by the subsystem or pathway that their identifiers have in BiGG, VMH, KEGG or MetaCyc, so a group may be only a fragment of its pathway.

1. acrylamide hydro-lyase (R05379[R,c,GS1])
   Acrylamide ⇌ H2O + Vinyl cyanide  (cytosol)

2. rxn03750 (R05450[R,c,GS1])
   H+ + NADH + O2 + 2-Hydroxyphenylacetate → H2O + NAD + Homogentisate  (cytosol)

3. rxn03750 (R05450[R,p,GS1])
   H+ + NADH + O2 + 2-Hydroxyphenylacetate → H2O + NAD + Homogentisate  (compartment p)

4. rxn06921 (R05488[R,m,GS1])
   H+ + NADPH + O2 + Styrene ⇌ H2O + NADP + Styrene oxide  (mitochondrion)

5. AMID5 (R05551[R,p,GS1])
   NH3 + Acrylate ⇌ H2O + Acrylamide  (compartment p)
   Genes: AMI1 or AT4G34880